Tyrosine metabolism in Helicobacter pylori CPY1124
Subsystem of AGORA2 Helicobacter pylori CPY1124, a genome-scale metabolic model of Helicobacter pylori CPY1124, version 2.01. It holds 6 reactions and 6 genes.
Reactions are grouped by the subsystem they have in other AGORA2 strains.

1. 3, 4-Dihydroxyphenylethyleneglycol:NAD+ Oxidoreductase, EC 1.1.1.1
   3,4-Dihydroxymandelaldehyde + proton + Nicotinamide adenine dinucleotide - reduced ⇌ 3,4-Dihydroxyphenylethyleneglycol + Nicotinamide adenine dinucleotide  (cytoplasm)
   Genes: AYS42_RS02480

2. Arogenate dehydrogenase (NAD+), EC 1.3.1.43
   L-Arogenate + Nicotinamide adenine dinucleotide ⇌ Carbon dioxide + Nicotinamide adenine dinucleotide - reduced + L-tyrosine  (cytoplasm)
   Genes: 992013.3.52_24.peg

3. Tyrosine Transaminase, EC 2.6.1.1, 2.6.1.5, 2.6.1.57, 2.6.1.9
   2-Oxoglutarate + L-tyrosine ⇌ 3-(4-hydroxyphenyl)pyruvate + L-glutamate  (cytoplasm)
   Genes: 992013.3.804_10_21.peg

4. prephenate dehydrogenase, EC 1.3.1.12
   Nicotinamide adenine dinucleotide + Prephenate → 3-(4-hydroxyphenyl)pyruvate + Carbon dioxide + Nicotinamide adenine dinucleotide - reduced  (cytoplasm)
   Genes: 992013.3.52_24.peg

5. PrephenateNADP+ oxidoreductase(decarboxylating), EC 1.3.1.13
   Nicotinamide adenine dinucleotide phosphate + Prephenate → 3-(4-hydroxyphenyl)pyruvate + Carbon dioxide + Nicotinamide adenine dinucleotide phosphate - reduced  (cytoplasm)
   Genes: AYS42_RS00265 or WP_000643536.1

6. ATP:[protein]-L-tyrosine O-phosphotransferase (receptor-type)
   ATP + proton + Protein tyrosine ⇌ Protein Tyrosine Phosphate + ADP  (cytoplasm)
   Genes: WP_001168610.1